Organism: Bos taurus
Category: Metabolic
Propagated by homology from PW017337

Description:
A triglyceride (TG, triacylglycerol, TAG, or triacylglyceride) is an ester derived from glycerol and three fatty acids. Triglycerides are the main constituents of body fat in humans and other animals, as well as vegetable fat. They are also present in the blood to enable the bidirectional transference of adipose fat and blood glucose from the liver, and are a major component of human skin oils (Wikipedia). De novo biosynthesis of triglycerides is also known as the phosphatidic acid pathway, and it is mainly associated with the liver and adipose tissue. All membrane-localized enzymes are coloured dark green in the image. First, dihydroxyacetone phosphate (or glycerone phosphate) from glycolysis is used by the cytosolic enzyme glycerol-3-phosphate dehydrogenase [NAD(+)] to synthesize sn-glycerol 3-phosphate. Second, the mitochondrial outer membrane enzyme glycerol-3-phosphate acyltransferase esterifies an acyl-group to the sn-1 position of sn-glycerol 3-phosphate to form 1-acyl-sn-glycerol 3-phosphate (lysophosphatidic acid or LPA). The next three steps are localized to the endoplasmic reticulum membrane. The enzyme 1-acyl-sn-glycerol-3-phosphate acyltransferase converts LPA into phosphatidic acid (1,2-diacyl-sn-glycerol 3-phosphate) by esterifying an acyl-group to the sn-2 position of the glycerol backbone. Next, magnesium-dependent phosphatidate phosphatase catalyzes the conversion of phosphatidic acid into diacylglycerol. Last, the enzyme diacylglycerol O-acyltransferase synthesizes triacylglycerol from diacylglycerol and a fatty acyl-CoA.

Reactions and transport:
1. NADH + Dihydroxyacetone phosphate + Hydrogen Ion => NAD + Glycerol 3-phosphate; catalysed by Glycerol-3-phosphate dehydrogenase [NAD(+)], cytoplasmic (GPD1)
2. Tetradecanoyl-CoA + Glycerol 3-phosphate => Coenzyme A + LPA(14:0/0:0); catalysed by Dihydroxyacetone phosphate acyltransferase (GNPAT)
3. Transport: LPA(14:0/0:0) [Mitochondrial Outer Membrane] => LPA(14:0/0:0) [Endoplasmic Reticulum Membrane]
4. LPA(14:0/0:0) + cis-Vaccenoyl-CoA => Coenzyme A + PA(14:0/18:1(11Z)); catalysed by 1-acyl-sn-glycerol-3-phosphate acyltransferase alpha (AGPAT1)
5. Water + PA(14:0/18:1(11Z)) => DG(14:0/18:1(11Z)/0:0) + Phosphate; catalysed by Lipin 1 (LPIN1)
6. Clupanodonoyl-CoA + DG(14:0/18:1(11Z)/0:0) => Coenzyme A + TG(14:0/18:1(11Z)/22:5(7Z,10Z,13Z,16Z,19Z)); catalysed by Diacylglycerol O-acyltransferase 1 (DGAT1)

Linked pathways:
Glycolysis via Dihydroxyacetone phosphate

Proteins:
Glycerol-3-phosphate dehydrogenase [NAD(+)], cytoplasmic (GPD1, Q5EA88); Dihydroxyacetone phosphate acyltransferase (GNPAT, A4IF87); Lipin 1 (LPIN1, E1BPE8); Diacylglycerol O-acyltransferase 1 (DGAT1, Q8MK44); 1-acyl-sn-glycerol-3-phosphate acyltransferase alpha (AGPAT1, Q95JH2)

Metabolites:
Clupanodonoyl-CoA; Coenzyme A; DG(14:0/18:1(11Z)/0:0); Dihydroxyacetone phosphate; Glycerol 3-phosphate; Hydrogen Ion; LPA(14:0/0:0); NAD; NADH; PA(14:0/18:1(11Z)); Phosphate; TG(14:0/18:1(11Z)/22:5(7Z,10Z,13Z,16Z,19Z)); Tetradecanoyl-CoA; Water; cis-Vaccenoyl-CoA

References:
PMID 8944226

Pathway: De Novo Triacylglycerol Biosynthesis TG(14:0/18:1(11Z)/22:5(7Z,10Z,13Z,16Z,19Z)) (SMP0072830, PW073846)